One subsystem of Path2Models BMID000000140338, a genome-scale metabolic model of Flexistipes sinusarabici (strain DSM 4947 / MAS 10): 66 reactions and 52 genes.
The model assigns no subsystems; reactions are grouped by the KEGG pathway of their KEGG reaction, so a group may be only a fragment of its pathway. Arrows are two-way because the pipeline did not curate directions.

1. ATP:pyruvate 2-O-phosphotransferase, EC 2.7.1.40
   pyruvate + ATP <-> H(+) + ADP + phosphoenolpyruvate  (intracellular)
   Genes: Flexsi_2314 or Flexsi_0080

2. GTP:pyruvate 2-O-phosphotransferase, EC 2.7.1.40
   H(+) + pyruvate + GTP <-> H(+) + GDP(2-) + phosphoenolpyruvate  (intracellular)
   Genes: Flexsi_2314 or Flexsi_0080

3. 2'-Deoxyguanosine 5'-diphosphate:oxidized-thioredoxin 2'-oxidoreductase, EC 1.17.4.1
   thioredoxin + GDP(2-) <-> thioredoxin disulfide + H2O + dGDP  (intracellular)
   Genes: Flexsi_1123

4. ATP:dGMP phosphotransferase, EC 2.7.4.12, 2.7.4.8
   dGDP + ADP <-> ATP + dGMP(2-)  (intracellular)
   Genes: Flexsi_1565

5. 2'-Deoxyguanosine 5'-monophosphate phosphohydrolase, EC 3.1.3.2, 3.1.3.31, 3.1.3.5, 3.1.3.6, 3.6.1.11
   H2O + dGMP(2-) <-> 2'-deoxyguanosine + phosphate  (intracellular)
   Genes: Flexsi_1501

6. ATP:deoxyguanosine 5'-phosphotransferase, EC 2.7.1.113, 2.7.1.74
   H(+) + dGMP(2-) + ADP <-> ATP + 2'-deoxyguanosine  (intracellular)
   Genes: Flexsi_1501

7. 2'-Deoxyguanosine 5'-triphosphate diphosphohydrolase, EC 3.5.4.25, 3.6.1.-, 3.6.1.19, 3.6.1.23, 3.6.1.55, 3.6.1.56
   H2O + dGTP(3-) <-> H(+) + diphosphate(3-) + dGMP(2-)  (intracellular)
   Genes: Flexsi_1830

8. 5-phosphoribosylamine:diphosphate phospho-alpha-D-ribosyltransferase (glutamate-amidating), EC 2.4.2.14
   H2O + L-glutamine zwitterion + 5-phosphoribosyl diphosphate <-> diphosphate(3-) + 5-phosphonato-D-ribosylaminium(1-) + L-glutamate  (intracellular)
   Genes: Flexsi_0338

9. Xanthosine-5'-phosphate:L-glutamine amido-ligase (AMP-forming), EC 6.3.4.1, 6.3.5.2
   H2O + 5'-xanthylate(2-) + ATP + L-glutamine zwitterion <-> 2 H(+) + diphosphate(3-) + GMP(3-) + AMP + L-glutamate  (intracellular)
   Genes: Flexsi_1807

10. 5'-Phosphoribosylformylglycinamide:L-glutamine amido-ligase (ADP-forming), EC 6.3.5.3
   H2O + ATP + L-glutamine zwitterion + N(2)-formyl-N(1)-(5-phospho-D-ribosyl)glycinamide(2-) <-> H(+) + 2-(Formamido)-N1-(5-prime-phosphoribosyl)acetamidine + ADP + L-glutamate + phosphate  (intracellular)
   Genes: Flexsi_0335 or Flexsi_0336 or Flexsi_0337

11. 2-(Formamido)-N1-(5-phosphoribosyl)acetamidine cyclo-ligase (ADP-forming), EC 6.3.3.1
   H(+) + ATP + 2-(Formamido)-N1-(5-prime-phosphoribosyl)acetamidine <-> H(+) + 5-amino-1-(5-phosphonato-D-ribosyl)imidazol-3-ium + ADP + phosphate  (intracellular)
   Genes: Flexsi_0106

12. Xanthosine-5'-phosphate:ammonia ligase (AMP-forming), EC 6.3.4.1, 6.3.5.2
   2 H(+) + diphosphate(3-) + GMP(3-) + AMP <-> NH4(+) + 5'-xanthylate(2-) + ATP  (intracellular)
   Genes: Flexsi_1807

13. Adenine aminohydrolase, EC 3.5.4.2
   H(+) + adenine + H2O <-> NH4(+) + hypoxanthine  (intracellular)
   Genes: Flexsi_0437

14. IMP:diphosphate phospho-D-ribosyltransferase, EC 2.4.2.8
   hypoxanthine + 5-phosphoribosyl diphosphate <-> diphosphate(3-) + IMP(2-)  (intracellular)
   Genes: Flexsi_0968

15. IMP:L-aspartate ligase (GDP-forming), EC 6.3.4.4
   H(+) + IMP(2-) + L-aspartate(1-) + GTP <-> 2 H(+) + GDP(2-) + N(6)-(1,2-dicarboxylatoethyl)-AMP(4-) + phosphate  (intracellular)
   Genes: Flexsi_0623

16. N6-(1,2-dicarboxyethyl)AMP AMP-lyase (fumarate-forming), EC 4.3.2.2
   AMP + fumarate(2-) <-> N(6)-(1,2-dicarboxylatoethyl)-AMP(4-)  (intracellular)
   Genes: Flexsi_1437

17. ATP:GMP phosphotransferase, EC 2.7.4.8
   H(+) + GMP(3-) + ATP <-> GDP(2-) + ADP  (intracellular)
   Genes: Flexsi_1565

18. polyribonucleotide:phosphate guanylyltransferase, EC 2.7.7.8
   A 3'-phosphopolynucleotide + phosphate <-> GDP(2-) + A 3'-phosphopolynucleotide  (intracellular)
   Genes: Flexsi_1475

19. polyribonucleotide:phosphate adenylyltransferase, EC 2.7.7.8
   A 3'-phosphopolynucleotide + phosphate <-> A 3'-phosphopolynucleotide + ADP  (intracellular)
   Genes: Flexsi_1475

20. ATP:polynucleotide adenylyltransferase, EC 2.7.7.19, 2.7.7.48, 2.7.7.6
   ATP + A 3'-phosphopolynucleotide <-> diphosphate(3-) + A 3'-phosphopolynucleotide  (intracellular)
   Genes: Flexsi_0457 or Flexsi_0458 or Flexsi_0491 or Flexsi_1564

21. GTP:RNA guanylyltransferase (DNA-directed), EC 2.7.7.48, 2.7.7.6
   A 3'-phosphopolynucleotide + GTP <-> diphosphate(3-) + A 3'-phosphopolynucleotide  (intracellular)
   Genes: Flexsi_0457 or Flexsi_0458 or Flexsi_0491 or Flexsi_1564

22. Deoxyadenosine 5'-triphosphate:DNA deoxynucleotidyltransferase (DNA-directed), EC 2.7.7.7
   diphosphate(3-) + DNA <-> dATP + DNA  (intracellular)
   Genes: Flexsi_0002 or Flexsi_0102 or Flexsi_0286 or Flexsi_0294 or Flexsi_0445 or Flexsi_1307 or Flexsi_1388 or Flexsi_1627 or Flexsi_2166

23. 2'-Deoxyadenosine 5'-triphosphate:oxydized-thioredoxin 2'-oxidoreductase, EC 1.17.4.2
   thioredoxin + ATP <-> thioredoxin disulfide + H2O + dATP  (intracellular)
   Genes: Flexsi_0777

24. ATP:dADP phosphotransferase, EC 2.7.4.6
   ATP + dADP <-> dATP + ADP  (intracellular)
   Genes: Flexsi_0080 or Flexsi_2314

25. dATP:pyruvate 2-O-phosphotransferase, EC 2.7.1.40
   pyruvate + dATP <-> H(+) + dADP + phosphoenolpyruvate  (intracellular)
   Genes: Flexsi_2314 or Flexsi_0080

26. 2'-Deoxyadenosine 5'-diphosphate:oxidized-thioredoxin 2'-oxidoreductase, EC 1.17.4.1
   thioredoxin + ADP <-> thioredoxin disulfide + H2O + dADP  (intracellular)
   Genes: Flexsi_1123

27. ATP:dAMP phosphotransferase, EC 2.7.4.11, 2.7.4.3
   dADP + ADP <-> ATP + dAMP  (intracellular)
   Genes: Flexsi_0484

28. 2'-Deoxyadenosine 5'-monophosphate phosphohydrolase, EC 3.1.3.5
   H2O + dAMP <-> 2'-deoxyadenosine + phosphate  (intracellular)
   Genes: Flexsi_1501

29. ATP:deoxyadenosine 5'-phosphotransferase, EC 2.7.1.74, 2.7.1.76
   H(+) + dAMP + ADP <-> ATP + 2'-deoxyadenosine  (intracellular)
   Genes: Flexsi_1501

30. 2'-Deoxyguanosine 5'-triphosphate:oxydized-thioredoxin 2'-oxidoreductase, EC 1.17.4.2
   thioredoxin + GTP <-> thioredoxin disulfide + H2O + dGTP(3-)  (intracellular)
   Genes: Flexsi_0777

31. ATP:dGDP phosphotransferase, EC 2.7.4.6
   H(+) + ATP + dGDP <-> dGTP(3-) + ADP  (intracellular)
   Genes: Flexsi_0080 or Flexsi_2314

32. Deoxyguanosine 5'-triphosphate:DNA deoxynucleotidyltransferase (DNA-directed), EC 2.7.7.7
   diphosphate(3-) + DNA <-> dGTP(3-) + DNA  (intracellular)
   Genes: Flexsi_0002 or Flexsi_0102 or Flexsi_0286 or Flexsi_0294 or Flexsi_0445 or Flexsi_1307 or Flexsi_1388 or Flexsi_1627 or Flexsi_2166

33. dGTP:pyruvate 2-O-phosphotransferase, EC 2.7.1.40
   pyruvate + dGTP(3-) <-> H(+) + dGDP + phosphoenolpyruvate  (intracellular)
   Genes: Flexsi_2314 or Flexsi_0080

34. XMP:pyrophosphate phosphoribosyltransferase, EC 2.4.2.22, 2.4.2.8
   9H-xanthine + 5-phosphoribosyl diphosphate <-> diphosphate(3-) + 5'-xanthylate(2-)  (intracellular)
   Genes: Flexsi_0968

35. GMP:diphosphate 5-phospho-alpha-D-ribosyltransferase, EC 2.4.2.22, 2.4.2.7, 2.4.2.8
   guanine + 5-phosphoribosyl diphosphate <-> diphosphate(3-) + GMP(3-)  (intracellular)
   Genes: Flexsi_0968

36. Guanosine 5'-monophosphate phosphohydrolase, EC 3.1.3.1, 3.1.3.2, 3.1.3.25, 3.1.3.31, 3.1.3.5, 3.1.3.6, 3.6.1.11
   guanosine + phosphate <-> GMP(3-) + H2O  (intracellular)
   Genes: Flexsi_1501

37. GTP diphosphohydrolase (diphosphate-forming), EC 3.5.4.25, 3.6.1.19, 3.6.1.55, 3.6.1.8, 3.6.1.9
   H2O + GTP <-> H(+) + diphosphate(3-) + GMP(3-)  (intracellular)
   Genes: Flexsi_1830

38. ATP:sulfate adenylyltransferase, EC 2.7.7.4
   H(+) + ATP + sulfate <-> diphosphate(3-) + adenosine 5'-phosphosulfate  (intracellular)
   Genes: Flexsi_0310 or Flexsi_0312

39. ATP:adenylylsulfate 3'-phosphotransferase, EC 2.7.1.25
   H(+) + 3'-phosphoadenosine-5'-phosphosulfate + ADP <-> adenosine 5'-phosphosulfate + ATP  (intracellular)
   Genes: Flexsi_0312 or Flexsi_0309 or Flexsi_2315

40. Inosine 5'-triphosphate pyrophosphohydrolase, EC 3.6.1.-, 3.6.1.19, 3.6.1.8
   H2O + ITP(3-) <-> H(+) + diphosphate(3-) + IMP(2-)  (intracellular)
   Genes: Flexsi_1830

41. Inosine 5'-monophosphate phosphohydrolase, EC 3.1.3.1, 3.1.3.31, 3.1.3.5
   inosine + phosphate <-> IMP(2-) + H2O  (intracellular)
   Genes: Flexsi_1501

42. IMP:NAD+ oxidoreductase, EC 1.1.1.205
   H(+) + NADH(2-) + 5'-xanthylate(2-) <-> IMP(2-) + H2O + NAD(+)  (intracellular)
   Genes: Flexsi_1808

43. IMP 1,2-hydrolase (decyclizing), EC 2.1.2.3, 3.5.4.10
   IMP(2-) + H2O <-> 5-formamido-1-(5-phospho-D-ribosyl)imidazole-4-carboxamide(2-)  (intracellular)
   Genes: Flexsi_0794

44. 10-Formyltetrahydrofolate:5'-phosphoribosyl-5-amino-4-imidazolecarboxamide formyltransferase, EC 2.1.2.3
   10-formyltetrahydrofolate(2-) + 5-amino-1-(5-phospho-D-ribosyl)imidazole-4-carboxamide(2-) <-> 5-formamido-1-(5-phospho-D-ribosyl)imidazole-4-carboxamide(2-) + (6S)-5,6,7,8-tetrahydrofolate  (intracellular)
   Genes: Flexsi_0794 or Flexsi_0105

45. 5-formaminoimidazole-4-carboxamide-1-beta-D-ribofuranosyl 5'-monophosphate synthetase, EC 6.3.4.-
   ATP + 5-amino-1-(5-phospho-D-ribosyl)imidazole-4-carboxamide(2-) + formate <-> 5-formamido-1-(5-phospho-D-ribosyl)imidazole-4-carboxamide(2-) + ADP + phosphate  (intracellular)
   Genes: Flexsi_0794

46. 10-Formyltetrahydrofolate:5'-phosphoribosylglycinamide formyltransferase, EC 2.1.2.2
   H(+) + N(2)-formyl-N(1)-(5-phospho-D-ribosyl)glycinamide(2-) + (6S)-5,6,7,8-tetrahydrofolate <-> 10-formyltetrahydrofolate(2-) + N(1)-(5-phospho-D-ribosyl)glycinamide(1-)  (intracellular)
   Genes: Flexsi_0105 or Flexsi_0794

47. 5-Phospho-D-ribosylamine:glycine ligase (ADP-forming), EC 6.3.4.13
   H(+) + N(1)-(5-phospho-D-ribosyl)glycinamide(1-) + ADP + phosphate <-> glycine + ATP + 5-phosphonato-D-ribosylaminium(1-)  (intracellular)
   Genes: Flexsi_0795

48. 5'-Inosinate phosphoribohydrolase, EC 3.2.2.12
   hypoxanthine + D-ribose 5-phosphate <-> IMP(2-) + H2O  (intracellular)
   Genes: Flexsi_0968

49. XTP pyrophosphohydrolase, EC 3.6.1.-, 3.6.1.19
   H(+) + diphosphate(3-) + 5'-xanthylate(2-) <-> XTP(3-) + H2O  (intracellular)
   Genes: Flexsi_1830

50. 2'-Deoxyinosine-5'-triphosphate pyrophosphohydrolase, EC 3.6.1.-, 3.6.1.19
   dITP + H2O <-> H(+) + diphosphate(3-) + dIMP  (intracellular)
   Genes: Flexsi_1830

51. Xanthosine 5'-phosphate phosphohydrolase, EC 3.1.3.5
   H2O + 5'-xanthylate(2-) <-> xanthosine + phosphate  (intracellular)
   Genes: Flexsi_1501

52. ATP:GDP phosphotransferase, EC 2.7.4.6, 2.7.4.8
   H(+) + GTP + ADP <-> ATP + GDP(2-)  (intracellular)
   Genes: Flexsi_0080 or Flexsi_2314

53. ATP:D-ribose-5-phosphate diphosphotransferase, EC 2.7.6.1
   H(+) + AMP + 5-phosphoribosyl diphosphate <-> ATP + D-ribose 5-phosphate  (intracellular)
   Genes: Flexsi_1816

54. D-Ribose 1,5-phosphomutase, EC 5.4.2.2, 5.4.2.7
   alpha-D-ribose 1-phosphate(2-) <-> D-ribose 5-phosphate  (intracellular)
   Genes: Flexsi_1551

55. 1-(5'-Phosphoribosyl)-5-amino-4-(N-succinocarboxamide)-imidazole AMP-lyase, EC 4.3.2.2
   (2S)-2-[5-amino-1-(5-O-phosphonato-beta-D-ribosyl)imidazole-4-carboxamido]succinate <-> 5-amino-1-(5-phospho-D-ribosyl)imidazole-4-carboxamide(2-) + fumarate(2-)  (intracellular)
   Genes: Flexsi_1437

56. 1-(5-Phosphoribosyl)-5-amino-4-carboxyimidazole:L-aspartate ligase (ADP-forming), EC 6.3.2.6
   H(+) + (2S)-2-[5-amino-1-(5-O-phosphonato-beta-D-ribosyl)imidazole-4-carboxamido]succinate + ADP + phosphate <-> ATP + L-aspartate(1-) + 5-amino-1-(5-phosphonato-D-ribosyl)imidazole-4-carboxylate  (intracellular)
   Genes: Flexsi_0070

57. 5-carboxyamino-1-(5-phospho-D-ribosyl)imidazole carboxymutase, EC 5.4.99.18
   5-amino-1-(5-phosphonato-D-ribosyl)imidazole-4-carboxylate <-> 5-carboxylatoamino-1-(5-O-phosphonato-D-ribosyl)imidazole(3-)  (intracellular)
   Genes: Flexsi_0796

58. ATP:ADP phosphatransferase, EC 2.4.2.12, 2.7.4.6, 3.6.4.10
   ATP + ADP <-> ATP + ADP  (intracellular)
   Genes: Flexsi_0080 or Flexsi_2314

59. ATP:AMP phosphotransferase, EC 2.7.4.3
   AMP + ATP <-> 2 ADP  (intracellular)
   Genes: Flexsi_0484

60. ATP:IDP phosphotransferase, EC 2.7.4.6
   H(+) + ATP + IDP <-> ITP(3-) + ADP  (intracellular)
   Genes: Flexsi_0080

61. guanosine 3'-diphosphate 5'-triphosphate 5'-phosphohydrolase, EC 3.6.1.11, 3.6.1.40
   2 H(+) + guanosine 3',5'-bis(diphosphate) + phosphate <-> H(+) + guanosine 3'-diphosphate 5'-triphosphate + H2O  (intracellular)
   Genes: Flexsi_1203

62. ATP:GTP 3'-diphosphotransferase, EC 2.7.6.5
   H(+) + AMP + guanosine 3'-diphosphate 5'-triphosphate <-> ATP + GTP  (intracellular)
   Genes: Flexsi_2173

63. ATP:dIDP phosphotransferase, EC 2.7.4.6
   dIDP + ATP <-> dITP + ADP  (intracellular)
   Genes: Flexsi_0080

64. ATP phosphohydrolase, EC 3.6.3.6
   H2O + ATP <-> H(+) + ADP + phosphate  (intracellular)
   Genes: Flexsi_0048 or Flexsi_0049 or Flexsi_0051 or Flexsi_0052 or Flexsi_0053 or Flexsi_0054

65. ATP:adenosine 5'-phosphotransferase, EC 2.7.1.20, 2.7.1.74
   H(+) + AMP + ADP <-> adenosine + ATP  (intracellular)
   Genes: Flexsi_1501

66. Adenosine 5'-monophosphate phosphohydrolase, EC 3.1.3.1, 3.1.3.2, 3.1.3.31, 3.1.3.5, 3.1.3.6, 3.6.1.11, 3.6.1.5, 3.6.1.9
   adenosine + phosphate <-> AMP + H2O  (intracellular)
   Genes: Flexsi_1501

Subsystem: Purine metabolism